Phosphonate and phosphinate metabolism in Spirochaeta thermophila (strain ATCC 49972 / DSM 6192 / RI 19.B1)
Subsystem of Path2Models BMID000000140398, a genome-scale metabolic model of Spirochaeta thermophila (strain ATCC 49972 / DSM 6192 / RI 19.B1). It holds 2 reactions and 2 genes.
The model assigns no subsystems; reactions are grouped by the KEGG pathway of their KEGG reaction, so a group may be only a fragment of its pathway. Arrows are two-way because the pipeline did not curate directions.

1. phosphoenolpyruvate 2,3-phosphonomutase, EC 5.4.2.9
   H(+) + phosphoenolpyruvate <=> 3-phosphonatopyruvate  (intracellular)
   Genes: STHERM_c15610

2. 3-phosphonopyruvate carboxy-lyase, EC 4.1.1.82
   H(+) + CO(2) + phosphonoacetaldehyde <=> 2 H(+) + 3-phosphonatopyruvate  (intracellular)
   Genes: MetaCyc_GI3Y_1560_MONOMER